A KEGG organism pathway
Organism: Nostoc sp. NIES-3756 (Prokaryotes > Bacteria > Cyanobacteriota > Nostoc)
The steps and any description are KEGG's general ones. This genome's genes are matched to them by orthology.

Reactions:
Urea => CO2. Urea + H2O <=> CO2 + 2 Ammonia (R00131, EC 3.5.1.5). Catalysed by urease subunit alpha: ureC (NOS3756_42590); urease subunit beta: NOS3756_42610; urease subunit gamma: ureA (NOS3756_42620).
Urea => HCO3-. Urea + 2 H2O <=> HCO3- + 2 Ammonia (R13420, EC 3.5.1.5). Catalysed by urease subunit alpha: ureC; urease subunit beta: NOS3756_42610; urease subunit gamma: ureA.
1-Carboxybiuret => Urea-1,3-dicarboxylate. 1-Carboxybiuret + H2O <=> Urea-1,3-dicarboxylate + Ammonia (R12333, EC 3.5.1.131). Catalysed by 1-carboxybiuret hydrolase: NOS3756_01940.

This pathway is Atrazine degradation - Nostoc sp. NIES-3756.
KEGG pathway non00791
Class: Metabolism > Xenobiotics biodegradation and metabolism
